One subsystem of Escherichia_coli_K12_SEED_model (ErlonMendes/Engenharia-Quimica-MATLAB), a genome-scale metabolic model of Escherichia coli K-12: 35 reactions and 21 genes.

1. AMP phosphoribohydrolase, EC 3.2.2.4
   H2O + AMP <-> ribose-5-phosphate + Adenine  (cytosol)
   Genes: peg.1959

2. Adenosine ribohydrolase, EC 3.2.2.1
   H2O + Adenosine <-> D-Ribose + Adenine  (cytosol)
   Genes: (peg.2137) or (peg.30) or (peg.652)

3. Inosine ribohydrolase, EC 3.2.2.1
   H2O + Inosine <-> D-Ribose + HYXN  (cytosol)
   Genes: (peg.2137) or (peg.30) or (peg.652)

4. Guanosine ribohydrolase, EC 3.2.2.1
   H2O + Guanosine <-> D-Ribose + Guanine  (cytosol)
   Genes: (peg.2137) or (peg.30) or (peg.652)

5. Xanthosine ribohydrolase, EC 3.2.2.1
   H2O + Xanthosine <-> D-Ribose + XAN  (cytosol)
   Genes: (peg.2137) or (peg.30) or (peg.652)

6. Xanthosine:orthophosphate ribosyltransferase, EC 2.4.2.-, 2.4.2.1
   Phosphate + H+ + Xanthosine <-> XAN + Ribose 1-phosphate  (cytosol)
   Genes: peg.4292

7. XMP:pyrophosphate phosphoribosyltransferase, EC 2.4.2.8
   PRPP + XAN -> PPi + XMP  (cytosol)
   Genes: (peg.125) or (peg.233)

8. Xanthosine-5'-phosphate:L-glutamine amido-ligase (AMP-forming), EC 6.3.5.2
   H2O + ATP + L-Glutamine + XMP -> PPi + AMP + L-Glutamate + H+ + GMP  (cytosol)
   Genes: peg.2477

9. NADH:guanosine-5'-phosphate oxidoreductase(deaminating), EC 1.7.1.7
   NADPH + 2 H+ + GMP -> NADP + NH3 + IMP  (cytosol)
   Genes: peg.104

10. ATP:inosine 5'-phosphotransferase, EC 2.7.1.73
   ATP + Inosine <-> ADP + IMP  (cytosol)
   Genes: peg.473

11. IMP:NAD+ oxidoreductase, EC 1.1.1.205
   H2O + NAD + IMP <-> NADH + H+ + XMP  (cytosol)
   Genes: peg.2478

12. Xanthosine 5'-phosphate phosphohydrolase, EC 3.1.3.5
   H2O + XMP -> Phosphate + H+ + Xanthosine  (cytosol)
   Genes: peg.476

13. IMP:L-aspartate ligase (GDP-forming), EC 6.3.4.4
   GTP + L-Aspartate + IMP -> Phosphate + GDP + 2 H+ + Adenylosuccinate  (cytosol)
   Genes: peg.4087

14. N6-(1,2-Dicarboxyethyl)AMP AMP-lyase, EC 4.3.2.2
   Adenylosuccinate <-> AMP + Fumarate  (cytosol)
   Genes: peg.1116

15. Inosine 5'-monophosphate phosphohydrolase, EC 3.1.3.5
   H2O + IMP -> Phosphate + H+ + Inosine  (cytosol)
   Genes: peg.476

16. inosine:orthophosphate ribosyltransferase, EC 2.4.2.15
   Phosphate + H+ + Inosine <-> HYXN + Ribose 1-phosphate  (cytosol)
   Genes: peg.4292

17. Deoxyinosine:orthophosphate ribosyltransferase, EC 2.4.2.4
   Phosphate + H+ + Deoxyinosine <-> HYXN + deoxyribose-1-phosphate  (cytosol)
   Genes: peg.4292

18. IMP:pyrophosphate phosphoribosyltransferase, EC 2.4.2.8
   PRPP + HYXN -> PPi + IMP  (cytosol)
   Genes: peg.125

19. Adenosine:orthophosphate ribosyltransferase, EC 2.4.2.1
   Phosphate + H+ + Adenosine <-> Adenine + Ribose 1-phosphate  (cytosol)
   Genes: peg.4292

20. Adenine aminohydrolase, EC 3.5.4.2
   H2O + H+ + Adenine -> NH3 + HYXN  (cytosol)
   Genes: peg.3602

21. AMP:pyrophosphate phosphoribosyltransferase, EC 2.4.2.8
   PRPP + Adenine -> PPi + AMP  (cytosol)
   Genes: peg.465

22. guanosine:orthophosphate ribosyltransferase, EC 2.4.2.15
   Phosphate + H+ + Guanosine <-> Guanine + Ribose 1-phosphate  (cytosol)
   Genes: peg.4292

23. GMP:pyrophosphate phosphoribosyltransferase, EC 2.4.2.7
   PRPP + Guanine -> PPi + GMP  (cytosol)
   Genes: (peg.125) or (peg.233)

24. Guanosine 5'-monophosphate phosphohydrolase, EC 3.1.3.5
   H2O + GMP -> Phosphate + H+ + Guanosine  (cytosol)
   Genes: peg.476

25. ATP:inosine 5'-phosphotransferase, EC 2.7.1.73
   ATP + Guanosine <-> ADP + GMP  (cytosol)
   Genes: peg.473

26. Guanine aminohydrolase, EC 3.5.4.3
   H2O + H+ + Guanine -> NH3 + XAN  (cytosol)
   Genes: peg.2835

27. ATP:AMP phosphotransferase, EC 2.7.4.3
   ATP + AMP <-> 2 ADP  (cytosol)
   Genes: peg.470

28. 2'-Deoxyguanosine 5'-monophosphate phosphohydrolase, EC 3.1.3.5
   H2O + dGMP -> Phosphate + H+ + Deoxyguanosine  (cytosol)
   Genes: peg.476

29. dGTP triphosphohydrolase, EC 3.1.5.1
   H2O + dGTP <-> H+ + Deoxyguanosine + Triphosphate  (cytosol)
   Genes: peg.161

30. ATP:AMP phosphotransferase, EC 2.7.4.3
   ATP + dAMP <-> ADP + dADP  (cytosol)
   Genes: peg.470

31. 2'-Deoxyadenosine 5'-monophosphate phosphohydrolase, EC 3.1.3.5
   H2O + dAMP -> Phosphate + H+ + Deoxyadenosine  (cytosol)
   Genes: peg.476

32. Deoxyadenosine aminohydrolase, EC 3.5.4.4
   H2O + H+ + Deoxyadenosine -> NH3 + Deoxyinosine  (cytosol)
   Genes: peg.1609

33. Adenosine 5'-monophosphate phosphohydrolase, EC 3.1.3.5
   H2O + AMP -> Phosphate + H+ + Adenosine  (cytosol)
   Genes: peg.476

34. Adenosine aminohydrolase, EC 3.5.4.4
   H2O + H+ + Adenosine -> NH3 + Inosine  (cytosol)
   Genes: peg.1609

35. ATP:nucleoside-diphosphate phosphatransferase, EC 2.7.4.6
   ATP + GDP <-> ADP + GTP  (cytosol)
   Genes: peg.2488

Genes: peg.2137, peg.30, peg.652, peg.4292, peg.2477, peg.1116, peg.473, peg.1609, peg.2478, peg.3602, peg.104, peg.1959, peg.470, peg.125, peg.233, peg.465, peg.4087, peg.476, peg.2835, peg.161, peg.2488

Subsystem: Purine conversions